Unassigned in Escherichia coli str. K-12 substr. MG1655
Subsystem of coculture (iGEM-IISERP/Dry-Lab-2021), a genome-scale metabolic model of Escherichia coli str. K-12 substr. MG1655. It holds 26 reactions and 36 genes.

1. HCO3 equilibration reaction
   H2O + CO2 ⇌ H+ + Bicarbonate  (cytosol)
   Genes: can [b0126] or cynT [b0339]

2. Uricase
   O2 + 2 H2O + Urate → Hydrogen peroxide + CO2 + Allantoin  (cytosol)

3. Cyanide sulfurtransferase
   Hydrogen cyanide + Thiosulfate → Thiocyanate + H+ + Sulfite  (cytosol)
   Genes: glpE [b3425] or ygaP [b2668] or sseA [b2521]

4. Superoxide dismutase
   2 H+ + 2 Superoxide anion → O2 + Hydrogen peroxide  (cytosol)
   Genes: sodA [b3908] or sodB [b1656]

5. Catalase
   2 Hydrogen peroxide → O2 + 2 H2O  (cytosol)
   Genes: katE [b1732] or katG [b3942]

6. Superoxide dismutase
   2 H+ + 2 Superoxide anion → O2 + Hydrogen peroxide  (periplasm)
   Genes: sodC [b1646]

7. Phosphonate hydrogenase (periplasm)
   Phosphonate + H2O → Phosphate + Hydrogen  (periplasm)
   Genes: phoA [b0383]

8. Choline dehydrogenase
   NAD+ + Choline → H+ + Betaine aldehyde + NADH  (cytosol)
   Genes: betA [b0311]

9. Betaine-aldehyde dehydrogenase
   NAD+ + H2O + Betaine aldehyde → 2 H+ + Glycine betaine + NADH  (cytosol)
   Genes: betB [b0312]

10. Betaine-aldehyde dehydrogenase
   NADP+ + H2O + Betaine aldehyde → 2 H+ + Glycine betaine + NADPH  (cytosol)
   Genes: betB [b0312]

11. Glutaredoxin reductase
   2 Reduced glutathione + Glutaredoxin (oxidized) → Glutaredoxin (reduced) + Oxidized glutathione  (cytosol)
   Genes: grxB [b1064] or grxC [b3610] or grxD [b1654] or grxA [b0849]

12. Trans-aconitate methyltransferase
   S-Adenosyl-L-methionine + Trans-Aconitate → S-Adenosyl-L-homocysteine + E-3-carboxy-2-pentenedioate 6-methyl ester  (cytosol)
   Genes: tam [b1519]

13. Selenophosphate synthase
   ATP + H2O + Selenide → Phosphate + AMP + Selenophosphate  (cytosol)
   Genes: selD [b1764]

14. Apolipoprotein N-acyltransferase (phosphatidylethanolamine, periplasm)
   Applipoprotein + Phosphatidylethanolamine (dihexadecanoyl, n-C16:0) → Lipoprotein + 2-Acyl-sn-glycero-3-phosphoethanolamine (n-C16:0)  (periplasm)
   Genes: lpp [b1677] and lnt [b0657]

15. Apolipoprotein N-acyltransferase (phosphatidylglycerol, periplasm)
   Applipoprotein + Phosphatidylglycerol (dihexadecanoyl, n-C16:0) → Lipoprotein + 2-Acyl-sn-glycero-3-phosphoglycerol (n-C16:0)  (periplasm)
   Genes: lpp [b1677] and lnt [b0657]

16. Hydrogen peroxide reductase (thioredoxin)
   Hydrogen peroxide + Reduced thioredoxin → Oxidized thioredoxin + 2 H2O  (cytosol)
   Genes: (trxA [b3781] and bcp [b2480]) or btuE [b1710] or (trxC [b2582] and bcp [b2480])

17. DsbC:glutathione thiotransferase
   Protein disulfide isomerase II (oxidized) + 2 Reduced glutathione → Protein disulfide isomerase II (reduced) + Oxidized glutathione  (periplasm)
   Genes: dsbC [b2893]

18. DsbG:glutathione thiotransferase
   Periplasmic disulfide isomerase/thiol-disulphide oxidase (oxidized) + 2 Reduced glutathione → Oxidized glutathione + Periplasmic disulfide isomerase/thiol-disulphide oxidase (reduced)  (periplasm)
   Genes: dsbG [b0604]

19. Aconitate isomerase (spontaneous)
   Trans-Aconitate ⇌ Cis-Aconitate  (cytosol)
   Genes: none (spontaneous)

20. DsbA protein reoxidation reaction (aerobic)
   Periplasmic protein disulfide isomerase I (reduced) [periplasm] + Ubiquinone-8 [cytosol] → Ubiquinol-8 [cytosol] + Periplasmic protein disulfide isomerase I (oxidized) [periplasm]
   Genes: dsbB [b1185] and dsbA [b3860]

21. DsbA protein reoxidation reaction (anaerobic)
   Periplasmic protein disulfide isomerase I (reduced) [periplasm] + Menaquinone 8 [cytosol] → Periplasmic protein disulfide isomerase I (oxidized) [periplasm] + Menaquinol 8 [cytosol]
   Genes: dsbB [b1185] and dsbA [b3860]

22. DsbD reductase
   Fused thiol:disulfide interchange protein (oxidized) + Reduced thioredoxin → Fused thiol:disulfide interchange protein (reduced) + Oxidized thioredoxin  (cytosol)
   Genes: (trxC [b2582] and dsbD [b4136]) or (trxA [b3781] and dsbD [b4136])

23. NADH peroxidase
   H+ + Hydrogen peroxide + NADH → NAD+ + 2 H2O  (cytosol)
   Genes: ahpF [b0606] and ahpC [b0605]

24. Flavodoxin reductase (NADPH)
   2 Flavodoxin semi oxidized + NADPH → 2 Flavodoxin reduced + H+ + NADP+  (cytosol)
   Genes: (fpr [b3924] and fldB [b2895]) or (fpr [b3924] and fldA [b0684])

25. Tellurite methyltransferase
   Tellurite + S-Adenosyl-L-methionine → S-Adenosyl-L-homocysteine + Methanetelluronate  (cytosol)
   Genes: tehB [b1430]

26. Glutathione peridoxase
   2 Reduced glutathione + Hydrogen peroxide → 2 H2O + Oxidized glutathione  (cytosol)
   Genes: btuE [b1710]

Genes: can, cynT, betB, glpE, ygaP, sseA, sodA, sodB, katE, katG, sodC, phoA, betA, grxB, grxC, grxD, grxA, tam, selD, lpp, lnt, trxA, bcp, btuE, trxC, dsbC, dsbG, dsbB, dsbA, dsbD, ahpF, ahpC, fpr, fldB, fldA, tehB